One subsystem of E_lenta (behzadk/ParaGEM), a genome-scale metabolic model of an organism or community that the file does not name: 23 reactions and 13 genes.
The model file names no subsystems; reactions are grouped by the subsystem or pathway that their identifiers have in BiGG, VMH, KEGG or MetaCyc, so a group may be only a fragment of its pathway.

1. Iron (II) transport via ABC system (periplasm)
   ATP [cytosol] + H2O [cytosol] + Fe2+ [periplasm] => ADP [cytosol] + Fe2+ [cytosol] + H+ [cytosol] + Phosphate [cytosol]
   Genes: ACV54294_1 or ACV54328_1

2. Iron (II) transport in via proton symport (periplasm)
   Fe2+ [periplasm] + H+ [periplasm] => Fe2+ [cytosol] + H+ [cytosol]
   Genes: ACV54162_1

3. Iron (+2) transport in via permease (no H+)
   Fe2+ [periplasm] => Fe2+ [cytosol]
   Genes: ACV56857_1

4. Magnesium (Mg+2) ABC transporter (ubtake, periplasm), EC 3.6.3.2
   ATP [cytosol] + H2O [cytosol] + Magnesium [periplasm] => ADP [cytosol] + H+ [cytosol] + Magnesium [cytosol] + Phosphate [cytosol]
   Genes: ACV55368_1

5. Manganese transport in via permease (no H+)
   Mn2+ [periplasm] => Mn2+ [cytosol]
   Genes: ACV56857_1

6. Sodium transport out via proton antiport (cytoplasm to periplasm)
   Sodium [cytosol] + H+ [periplasm] => H+ [cytosol] + Sodium [periplasm]
   Genes: ACV54362_1

7. Ammonia reversible transport (periplasm)
   Ammonium [periplasm] <=> Ammonium [cytosol]
   Genes: ACV56481_1 (can also be spontaneous)

8. Phosphate reversible transport via symport (periplasm)
   H+ [periplasm] + Phosphate [periplasm] <=> H+ [cytosol] + Phosphate [cytosol]
   Genes: ACV56665_1

9. Salmochelin S4 Fe III transport via ABC system periplasm
   ATP [cytosol] + H2O [cytosol] + Salmochelin-S4-Fe-III [periplasm] => ADP [cytosol] + H+ [cytosol] + Phosphate [cytosol] + Salmochelin-S4-Fe-III [cytosol]

10. Salmochelin S4 Fe III reduction Fe III unloading
   Reduced FMN + 2 Salmochelin-S4-Fe-III => 2 Fe2+ + FMN + 2 H+ + 2 Salmochelin-S4  (cytosol)

11. Salmochelin S4 transport secretion periplasm
   H+ [periplasm] + Salmochelin-S4 [periplasm] => H+ [cytosol] + Salmochelin-S4 [extracellular space]

12. Cadmium (Cd+2) ABC transporter (periplasm), EC 3.6.3.46
   ATP [cytosol] + Cadmium [cytosol] + H2O [cytosol] => ADP [cytosol] + H+ [cytosol] + Phosphate [cytosol] + Cadmium [periplasm]
   Genes: ACV55513_1

13. Cadmium (+2) transport in via permease (no H+)
   Cadmium [periplasm] => Cadmium [cytosol]
   Genes: ACV56857_1

14. Cobalt (Co+2) ABC transporter (periplasm)
   ATP [cytosol] + Co2+ [cytosol] + H2O [cytosol] => ADP [cytosol] + H+ [cytosol] + Phosphate [cytosol] + Co2+ [periplasm]
   Genes: ACV55513_1

15. Cobalt transport in via permease (no H+)
   Co2+ [periplasm] => Co2+ [cytosol]
   Genes: ACV56857_1

16. Copper (Cu+2) ABC transporter (periplasm), EC 3.6.3.4
   ATP [cytosol] + Cu2+ [cytosol] + H2O [cytosol] => ADP [cytosol] + H+ [cytosol] + Phosphate [cytosol] + Cu2+ [periplasm]
   Genes: ACV55513_1 or ACV55521_1

17. Copper transport in via permease (no H+)
   Cu2+ [periplasm] => Cu2+ [cytosol]
   Genes: ACV56857_1

18. Potassium transport in via proton symport (periplasm)
   H+ [periplasm] + Potassium [periplasm] => H+ [cytosol] + Potassium [cytosol]
   Genes: ACV54242_1

19. Potassium transport out via proton antiport (periplasm)
   Potassium [cytosol] + H+ [periplasm] => H+ [cytosol] + Potassium [periplasm]
   Genes: ACV54362_1 or ACV55359_1

20. Nickle (Ni+2) ABC transporter (periplasm), EC 3.6.3.24
   ATP [cytosol] + H2O [cytosol] + Nickel [cytosol] => ADP [cytosol] + H+ [cytosol] + Phosphate [cytosol] + Nickel [periplasm]
   Genes: ACV55513_1

21. Nickel (+2) transport in via permease (no H+)
   Nickel [periplasm] => Nickel [cytosol]

22. Zinc (Zn+2) ABC transporter, efflux (periplasm), EC 3.6.3.5
   ATP [cytosol] + H2O [cytosol] + Zinc [cytosol] => ADP [cytosol] + H+ [cytosol] + Phosphate [cytosol] + Zinc [periplasm]
   Genes: ACV55512_1 or ACV55513_1

23. Zinc transport in via permease (no H+)
   Zinc [periplasm] => Zinc [cytosol]
   Genes: ACV56857_1

Genes: ACV55513_1, ACV56857_1, ACV55521_1, ACV54294_1, ACV54328_1, ACV54162_1, ACV54242_1, ACV54362_1, ACV55359_1, ACV55368_1, ACV56481_1, ACV56665_1, ACV55512_1

Subsystem: Inorganic Ion Transport and Metabolism